# Nucleotide metabolism - Desulfurococcus amylolyticus 1221n
KEGG pathway dka01232
Organism: Desulfurococcus amylolyticus 1221n (Prokaryotes > Archaea > Thermoproteota > Desulfurococcus)
The steps and any description are KEGG's general ones. This genome's genes are matched to them by orthology.
Class: Pathway map

## Adenine ribonucleotide biosynthesis, IMP => ADP,ATP (module M00049, partly present)
1) IMP => N6-(1,2-Dicarboxyethyl)-AMP. GTP + IMP + L-Aspartate <=> GDP + Orthophosphate + N6-(1,2-Dicarboxyethyl)-AMP (R01135, EC 6.3.4.4). Catalysed by adenylosuccinate synthase: DKAM_0518.
2) N6-(1,2-Dicarboxyethyl)-AMP => AMP. N6-(1,2-Dicarboxyethyl)-AMP <=> Fumarate + AMP (R01083, EC 4.3.2.2). Catalysed by adenylosuccinate lyase: DKAM_0530.
3) AMP <=> ADP. ATP + AMP <=> 2 ADP (R00127, EC 2.7.4.3). Catalysed by adenylate kinase: DKAM_0908; adenylate kinase: DKAM_1384.
4) ADP <=> ATP. Reaction R00331. No gene is listed for this step.

## Pyrimidine ribonucleotide biosynthesis, UMP => UDP/UTP,CDP/CTP (module M00052, partly present)
1) UMP <=> UDP. ATP + UMP <=> ADP + UDP (R00158, EC 2.7.4.22). Catalysed by uridylate kinase: DKAM_1399.
2) UDP <=> UTP. Reaction R00156. No gene is listed for this step.
3) UTP => CTP. ATP + UTP + Ammonia <=> ADP + Orthophosphate + CTP (R00571, EC 6.3.4.2). Catalysed by CTP synthase: DKAM_0057. Alternatively: ATP + UTP + L-Glutamine + H2O <=> ADP + Orthophosphate + CTP + L-Glutamate (R00573, EC 6.3.4.2). Catalysed by CTP synthase: DKAM_0057.
4) CTP <=> CDP. Reaction R00570. No gene is listed for this step.

## Further reactions
dUMP => dTMP. 5,10-Methylenetetrahydrofolate + dUMP + NADPH + H+ <=> Tetrahydrofolate + dTMP + NADP+ (R06613, EC 2.1.1.148). Catalysed by thymidylate synthase (FAD): DKAM_1120.
dTMP => dTDP. ATP + dTMP <=> ADP + dTDP (R02094, EC 2.7.4.9). Catalysed by dTMP kinase: DKAM_0141.
Xanthosine 5'-phosphate => GMP. ATP + Xanthosine 5'-phosphate + Ammonia <=> AMP + Diphosphate + GMP (R01230, EC 6.3.5.2). Catalysed by GMP synthase (glutamine-hydrolysing): DKAM_0479.
Xanthosine 5'-phosphate => GMP. ATP + Xanthosine 5'-phosphate + L-Glutamine + H2O <=> AMP + Diphosphate + GMP + L-Glutamate (R01231, EC 6.3.5.2). Catalysed by GMP synthase (glutamine-hydrolysing): DKAM_0479.
Adenine <=> AMP. AMP + Diphosphate <=> Adenine + 5-Phospho-alpha-D-ribose 1-diphosphate (R00190, EC 2.4.2.7). Catalysed by adenine phosphoribosyltransferase: DKAM_1227.
AMP => Adenine. AMP + Orthophosphate <=> Adenine + D-Ribose 1,5-bisphosphate (R10836, EC 2.4.2.57). Catalysed by AMP phosphorylase: DKAM_0158.
Adenine => Hypoxanthine. Adenine + H2O <=> Hypoxanthine + Ammonia (R01244, EC 3.5.4.2). Catalysed by adenine deaminase: DKAM_0242.
Uracil => UMP. UMP + Diphosphate <=> Uracil + 5-Phospho-alpha-D-ribose 1-diphosphate (R00966, EC 2.4.2.9). Catalysed by uracil phosphoribosyltransferase: DKAM_0717, DKAM_0830.
UMP => Uracil. UMP + Orthophosphate <=> Uracil + D-Ribose 1,5-bisphosphate (R10838, EC 2.4.2.57). Catalysed by AMP phosphorylase: DKAM_0158.
Uridine <=> Uracil. Uridine + Orthophosphate <=> Uracil + alpha-D-Ribose 1-phosphate (R01876, EC 2.4.2.3). Catalysed by uridine phosphorylase: DKAM_0838.
CMP <=> CDP. ATP + CMP <=> ADP + CDP (R00512, EC 2.7.4.25). Catalysed by CMP/dCMP kinase: DKAM_1149.
CMP => Cytosine. CMP + Orthophosphate <=> Cytosine + D-Ribose 1,5-bisphosphate (R10837, EC 2.4.2.57). Catalysed by AMP phosphorylase: DKAM_0158.
Cytidine => Uridine. Cytidine + H2O <=> Uridine + Ammonia (R01878, EC 3.5.4.5). Catalysed by cytidine deaminase: DKAM_0608.
dUMP => dUDP. ATP + dUMP <=> ADP + dUDP (R02098, EC 2.7.4.9). Catalysed by dTMP kinase: DKAM_0141.
dCMP <=> dCDP. ATP + dCMP <=> ADP + dCDP (R01665, EC 2.7.4.25). Catalysed by CMP/dCMP kinase: DKAM_1149.
Deoxycytidine => Deoxyuridine. Deoxycytidine + H2O <=> Deoxyuridine + Ammonia (R02485, EC 3.5.4.5). Catalysed by cytidine deaminase: DKAM_0608.
dCTP => dUTP. dCTP + H2O <=> dUTP + Ammonia (R02325, EC 3.5.4.13). Catalysed by dCTP deaminase: DKAM_1136.
ATP => ADP. ATP + H2O <=> ADP + Orthophosphate (R00086, EC 3.6.1.15). Catalysed by nucleoside-triphosphatase: DKAM_0812.
ATP => dATP. ATP + Formate <=> dATP + CO2 + H2O (R11634, EC 1.1.98.6). Catalysed by ribonucleoside-triphosphate reductase (formate): DKAM_1118.
GTP => dGTP. GTP + Formate <=> dGTP + CO2 + H2O (R11633, EC 1.1.98.6). Catalysed by ribonucleoside-triphosphate reductase (formate): DKAM_1118.
UTP => dUTP. UTP + Formate <=> dUTP + CO2 + H2O (R11635, EC 1.1.98.6). Catalysed by ribonucleoside-triphosphate reductase (formate): DKAM_1118.
CTP => dCTP. CTP + Formate <=> dCTP + CO2 + H2O (R11636, EC 1.1.98.6). Catalysed by ribonucleoside-triphosphate reductase (formate): DKAM_1118.
XTP => Xanthosine 5'-phosphate. XTP + H2O <=> Xanthosine 5'-phosphate + Diphosphate (R02720, EC 3.6.1.66). Catalysed by XTP/dITP diphosphohydrolase: DKAM_1339.
dITP => 2'-Deoxyinosine 5'-phosphate. dITP + H2O <=> 2'-Deoxyinosine 5'-phosphate + Diphosphate (R03531, EC 3.6.1.66). Catalysed by XTP/dITP diphosphohydrolase: DKAM_1339.
XTP => XDP. XTP + H2O <=> XDP + Orthophosphate (R12589, EC 3.6.1.73). Catalysed by inosine/xanthosine triphosphatase: DKAM_0101, DKAM_0116.
ITP => IDP. ITP + H2O <=> IDP + Orthophosphate (R00719, EC 3.6.1.73). Catalysed by inosine/xanthosine triphosphatase: DKAM_0101, DKAM_0116.
dAMP <=> dADP. ATP + dAMP <=> ADP + dADP (R01547, EC 2.7.4.3). Catalysed by adenylate kinase: DKAM_0908; adenylate kinase: DKAM_1384.
